bin15_IDBA_re-assembly_contigs.fa_assembly.RAST.mdl (vicru93/Community-scale-metabolic-modelling-in-AD): Reactions with no subsystem
Organism: an organism or community that the file does not name
64 reactions and 206 genes.

1. FACOAL160(ISO) (rxn05250_c0), EC 6.2.1.3
   ATP + CoA + fa6 => PPi + AMP + fa6coa  (cytosol)
   Genes: bin15_IDBA_re-assembly_contigs.fa_assembly.RAST.CDS.1129_mRNA and bin15_IDBA_re-assembly_contigs.fa_assembly.RAST.CDS.1343 and bin15_IDBA_re-assembly_contigs.fa_assembly.RAST.CDS.949 and bin15_IDBA_re-assembly_contigs.fa_assembly.RAST.CDS.1129 and bin15_IDBA_re-assembly_contigs.fa_assembly.RAST.CDS.810_mRNA and bin15_IDBA_re-assembly_contigs.fa_assembly.RAST.CDS.1343_mRNA and bin15_IDBA_re-assembly_contigs.fa_assembly.RAST.CDS.949_mRNA and bin15_IDBA_re-assembly_contigs.fa_assembly.RAST.CDS.810

2. [Acyl-carrier-protein] acetyltransferase (rxn05457_c0)
   CoA + Myristoyl-ACP <=> Myristoyl-CoA + ACP  (cytosol)
   Genes: bin15_IDBA_re-assembly_contigs.fa_assembly.RAST.CDS.306_mRNA and bin15_IDBA_re-assembly_contigs.fa_assembly.RAST.CDS.306

3. GramNegativeBiomass (bio1_biomass)
   0.0121667 DNA + 0.544167 Protein + 0.191167 mRNA + 0.00160004 CoA + 0.00160004 ACP + 0.00160004 NAD + 0.00160004 NADP + 0.00160004 K+ + 0.00160004 Mg + 0.00160004 fe3 + 0.00160004 Ca2+ + 0.00160004 Cl- + 0.00160004 Co2+ + 0.00160004 Cu2+ + 0.00160004 FAD + 0.00160004 Fe2+ + 0.00160004 Mn2+ + 0.00160004 Sulfate + 0.00160004 Zn2+ + 0.00160004 Pyridoxal phosphate + 0.00160004 Riboflavin + 0.00160004 S-Adenosyl-L-methionine + 0.00160004 10-Formyltetrahydrofolate + 0.00160004 Tetrahydrofolate + 0.00160004 5-Methyltetrahydrofolate + 0.00160004 GSH + 0.00160004 Heme + 0.00160004 Siroheme + 0.00160004 Spermidine + 0.00160004 Putrescine + 0.00160004 TPP + 0.00160004 Ubiquinone-8 + 0.00160004 2-Demethylmenaquinone 8 + 0.00160004 Menaquinone 8 + 0.00160004 Calomide + 0.0248035 Stearoylcardiolipin (B. subtilis) + 0.0248035 Phosphatidylglycerol dioctadecanoyl + 0.0248035 phosphatidylethanolamine dioctadecanoyl + 0.0320793 Lauroyl-KDO2-lipid IV(A) + 0.0320793 Bactoprenyl diphosphate + 0.0320793 Peptidoglycan polymer (n subunits) + 40 ATP + 40 H2O => 0.00160004 apo-ACP + 39.9984 Phosphate + 0.00160004 Dimethylbenzimidazole + 0.00160004 Cobinamide + 0.0320793 Peptidoglycan polymer (n-1 subunits) + 40 ADP + 40 H+ + Biomass  (cytosol)

4. Teichoic acid (glucose substituted) export (rxn10195_c0), EC 3.6.3.40
   Prenol-45n teichoic acid-glucose substituted + Peptidoglycan polymer (n-1 subunits) <=> H+ + Undecaprenylphosphate + glycerol teichoic acid (n=45), linked, glucose substituted  (cytosol)
   Genes: bin15_IDBA_re-assembly_contigs.fa_assembly.RAST.CDS.274 and bin15_IDBA_re-assembly_contigs.fa_assembly.RAST.CDS.274_mRNA and bin15_IDBA_re-assembly_contigs.fa_assembly.RAST.CDS.275_mRNA and bin15_IDBA_re-assembly_contigs.fa_assembly.RAST.CDS.275

5. Teichoic acid (unsubstituted) export (rxn10194_c0), EC 3.6.3.40
   Prenol-45n teichoic acid + Peptidoglycan polymer (n-1 subunits) <=> H+ + Undecaprenylphosphate + glycerol teichoic acid (n=45), linked, unsubstituted  (cytosol)
   Genes: bin15_IDBA_re-assembly_contigs.fa_assembly.RAST.CDS.274 and bin15_IDBA_re-assembly_contigs.fa_assembly.RAST.CDS.274_mRNA and bin15_IDBA_re-assembly_contigs.fa_assembly.RAST.CDS.275_mRNA and bin15_IDBA_re-assembly_contigs.fa_assembly.RAST.CDS.275

6. Teichoic acid (D-alanine substituted) export (rxn10196_c0), EC 3.6.3.40
   Prenol-45n teichoic acid-alanine substituted + Peptidoglycan polymer (n-1 subunits) <=> H+ + Undecaprenylphosphate + glycerol teichoic acid (n=45), linked, D-ala substituted  (cytosol)
   Genes: bin15_IDBA_re-assembly_contigs.fa_assembly.RAST.CDS.274 and bin15_IDBA_re-assembly_contigs.fa_assembly.RAST.CDS.274_mRNA and bin15_IDBA_re-assembly_contigs.fa_assembly.RAST.CDS.275_mRNA and bin15_IDBA_re-assembly_contigs.fa_assembly.RAST.CDS.275

7. Peptidoglycan subunit synthesis (rxn10199_c0)
   Undecaprenyl-diphospho-N-acetylmuramoyl--N-acetylglucosamine-L-ala-D-glu-meso-2-6-diaminopimeloyl-D-ala-D-ala + Peptidoglycan polymer (n-1 subunits) <=> Bactoprenyl diphosphate + Peptidoglycan polymer (n subunits)  (cytosol)
   Genes: bin15_IDBA_re-assembly_contigs.fa_assembly.RAST.CDS.1347 and bin15_IDBA_re-assembly_contigs.fa_assembly.RAST.CDS.166

8. isohexadecanoyl-phosphatidate cytidylyltransferase (rxn10225_c0), EC 2.7.7.41
   CTP + 1,2-diisohexadecanoyl-sn-glycerol 3-phosphate => PPi + H+ + CDP-1,2-diisohexadecanoylglycerol  (cytosol)
   Genes: bin15_IDBA_re-assembly_contigs.fa_assembly.RAST.CDS.259_mRNA and bin15_IDBA_re-assembly_contigs.fa_assembly.RAST.CDS.259

9. Gly-Phe aminopeptidase (rxn12846_c0), EC 3.4.11.2
   H2O + Gly-Phe <=> Glycine + L-Phenylalanine  (cytosol)
   Genes: (bin15_IDBA_re-assembly_contigs.fa_assembly.RAST.CDS.1393_mRNA and bin15_IDBA_re-assembly_contigs.fa_assembly.RAST.CDS.1393) or (bin15_IDBA_re-assembly_contigs.fa_assembly.RAST.CDS.38 and bin15_IDBA_re-assembly_contigs.fa_assembly.RAST.CDS.38_mRNA)

10. aminopeptidase (rxn12641_c0), EC 3.4.13.18
   H2O + L-alanylglycine <=> Glycine + L-Alanine  (cytosol)
   Genes: (bin15_IDBA_re-assembly_contigs.fa_assembly.RAST.CDS.1393_mRNA and bin15_IDBA_re-assembly_contigs.fa_assembly.RAST.CDS.1393) or (bin15_IDBA_re-assembly_contigs.fa_assembly.RAST.CDS.38 and bin15_IDBA_re-assembly_contigs.fa_assembly.RAST.CDS.38_mRNA)

11. Gly-Try aminopeptidase (rxn12847_c0), EC 3.4.11.2
   H2O + Gly-Tyr <=> Glycine + L-Tyrosine  (cytosol)
   Genes: (bin15_IDBA_re-assembly_contigs.fa_assembly.RAST.CDS.1393_mRNA and bin15_IDBA_re-assembly_contigs.fa_assembly.RAST.CDS.1393) or (bin15_IDBA_re-assembly_contigs.fa_assembly.RAST.CDS.38 and bin15_IDBA_re-assembly_contigs.fa_assembly.RAST.CDS.38_mRNA)

12. aminopeptidase (rxn12646_c0), EC 3.4.13.18
   H2O + Gly-Gln <=> Glycine + L-Glutamine  (cytosol)
   Genes: (bin15_IDBA_re-assembly_contigs.fa_assembly.RAST.CDS.1393_mRNA and bin15_IDBA_re-assembly_contigs.fa_assembly.RAST.CDS.1393) or (bin15_IDBA_re-assembly_contigs.fa_assembly.RAST.CDS.38 and bin15_IDBA_re-assembly_contigs.fa_assembly.RAST.CDS.38_mRNA)

13. Gly-Cys aminopeptidase (rxn12844_c0), EC 3.4.11.2
   H2O + Gly-Cys <=> Glycine + L-Cysteine  (cytosol)
   Genes: (bin15_IDBA_re-assembly_contigs.fa_assembly.RAST.CDS.1393_mRNA and bin15_IDBA_re-assembly_contigs.fa_assembly.RAST.CDS.1393) or (bin15_IDBA_re-assembly_contigs.fa_assembly.RAST.CDS.38 and bin15_IDBA_re-assembly_contigs.fa_assembly.RAST.CDS.38_mRNA)

14. Protein synthesis (B. subtilis) (rxn05296_c0)
   0.388589 L-Glutamate + 27.685 H2O + 35.595 ATP + 0.904338 Glycine + 0.759012 L-Alanine + 0.506271 L-Lysine + 0.356206 L-Aspartate + 0.437557 L-Arginine + 0.388589 L-Glutamine + 0.318295 L-Serine + 0.226677 L-Methionine + 0.0837204 L-Tryptophan + 0.274066 L-Phenylalanine + 0.21404 L-Tyrosine + 0.135058 L-Cysteine + 0.665814 L-Leucine + 0.140587 L-Histidine + 0.326983 L-Proline + 0.356206 L-Asparagine + 0.624744 L-Valine + 0.374372 L-Threonine + 0.428869 L-Isoleucine => Protein + 35.595 ADP + 35.595 Phosphate + 35.595 H+  (cytosol)
   Genes: bin15_IDBA_re-assembly_contigs.fa_assembly.RAST.CDS.1176_mRNA and bin15_IDBA_re-assembly_contigs.fa_assembly.RAST.CDS.826_mRNA and bin15_IDBA_re-assembly_contigs.fa_assembly.RAST.CDS.370_mRNA and bin15_IDBA_re-assembly_contigs.fa_assembly.RAST.CDS.463_mRNA and bin15_IDBA_re-assembly_contigs.fa_assembly.RAST.CDS.1338_mRNA and bin15_IDBA_re-assembly_contigs.fa_assembly.RAST.CDS.368_mRNA and bin15_IDBA_re-assembly_contigs.fa_assembly.RAST.CDS.1101 and bin15_IDBA_re-assembly_contigs.fa_assembly.RAST.CDS.1350_mRNA and bin15_IDBA_re-assembly_contigs.fa_assembly.RAST.CDS.1289 and bin15_IDBA_re-assembly_contigs.fa_assembly.RAST.CDS.724 and bin15_IDBA_re-assembly_contigs.fa_assembly.RAST.CDS.121 and bin15_IDBA_re-assembly_contigs.fa_assembly.RAST.CDS.367 and bin15_IDBA_re-assembly_contigs.fa_assembly.RAST.CDS.358 and bin15_IDBA_re-assembly_contigs.fa_assembly.RAST.CDS.361 and bin15_IDBA_re-assembly_contigs.fa_assembly.RAST.CDS.463 and bin15_IDBA_re-assembly_contigs.fa_assembly.RAST.CDS.14 and bin15_IDBA_re-assembly_contigs.fa_assembly.RAST.CDS.129_mRNA and bin15_IDBA_re-assembly_contigs.fa_assembly.RAST.CDS.31 and bin15_IDBA_re-assembly_contigs.fa_assembly.RAST.CDS.4_mRNA and bin15_IDBA_re-assembly_contigs.fa_assembly.RAST.CDS.1176 and bin15_IDBA_re-assembly_contigs.fa_assembly.RAST.CDS.371_mRNA and bin15_IDBA_re-assembly_contigs.fa_assembly.RAST.CDS.130_mRNA and bin15_IDBA_re-assembly_contigs.fa_assembly.RAST.CDS.1395 and bin15_IDBA_re-assembly_contigs.fa_assembly.RAST.CDS.365_mRNA and bin15_IDBA_re-assembly_contigs.fa_assembly.RAST.CDS.826 and bin15_IDBA_re-assembly_contigs.fa_assembly.RAST.CDS.130 and bin15_IDBA_re-assembly_contigs.fa_assembly.RAST.CDS.360 and bin15_IDBA_re-assembly_contigs.fa_assembly.RAST.CDS.1103 and bin15_IDBA_re-assembly_contigs.fa_assembly.RAST.CDS.364 and bin15_IDBA_re-assembly_contigs.fa_assembly.RAST.CDS.1264_mRNA and bin15_IDBA_re-assembly_contigs.fa_assembly.RAST.CDS.14_mRNA and bin15_IDBA_re-assembly_contigs.fa_assembly.RAST.CDS.370 and bin15_IDBA_re-assembly_contigs.fa_assembly.RAST.CDS.608_mRNA and bin15_IDBA_re-assembly_contigs.fa_assembly.RAST.CDS.1264 and bin15_IDBA_re-assembly_contigs.fa_assembly.RAST.CDS.373 and bin15_IDBA_re-assembly_contigs.fa_assembly.RAST.CDS.1127 and bin15_IDBA_re-assembly_contigs.fa_assembly.RAST.CDS.464 and bin15_IDBA_re-assembly_contigs.fa_assembly.RAST.CDS.372 and bin15_IDBA_re-assembly_contigs.fa_assembly.RAST.CDS.277_mRNA and bin15_IDBA_re-assembly_contigs.fa_assembly.RAST.CDS.1093 and bin15_IDBA_re-assembly_contigs.fa_assembly.RAST.CDS.1104 and bin15_IDBA_re-assembly_contigs.fa_assembly.RAST.CDS.1289_mRNA and bin15_IDBA_re-assembly_contigs.fa_assembly.RAST.CDS.134 and bin15_IDBA_re-assembly_contigs.fa_assembly.RAST.CDS.361_mRNA and bin15_IDBA_re-assembly_contigs.fa_assembly.RAST.CDS.360_mRNA and bin15_IDBA_re-assembly_contigs.fa_assembly.RAST.CDS.300 and bin15_IDBA_re-assembly_contigs.fa_assembly.RAST.CDS.19 and bin15_IDBA_re-assembly_contigs.fa_assembly.RAST.CDS.1145 and bin15_IDBA_re-assembly_contigs.fa_assembly.RAST.CDS.363 and bin15_IDBA_re-assembly_contigs.fa_assembly.RAST.CDS.31_mRNA and bin15_IDBA_re-assembly_contigs.fa_assembly.RAST.CDS.374 and bin15_IDBA_re-assembly_contigs.fa_assembly.RAST.CDS.16 and bin15_IDBA_re-assembly_contigs.fa_assembly.RAST.CDS.35_mRNA and bin15_IDBA_re-assembly_contigs.fa_assembly.RAST.CDS.464_mRNA and bin15_IDBA_re-assembly_contigs.fa_assembly.RAST.CDS.372_mRNA and bin15_IDBA_re-assembly_contigs.fa_assembly.RAST.CDS.86 and bin15_IDBA_re-assembly_contigs.fa_assembly.RAST.CDS.374_mRNA and bin15_IDBA_re-assembly_contigs.fa_assembly.RAST.CDS.1214_mRNA and bin15_IDBA_re-assembly_contigs.fa_assembly.RAST.CDS.1093_mRNA and bin15_IDBA_re-assembly_contigs.fa_assembly.RAST.CDS.1125 and bin15_IDBA_re-assembly_contigs.fa_assembly.RAST.CDS.1126_mRNA and bin15_IDBA_re-assembly_contigs.fa_assembly.RAST.CDS.145 and bin15_IDBA_re-assembly_contigs.fa_assembly.RAST.CDS.373_mRNA and bin15_IDBA_re-assembly_contigs.fa_assembly.RAST.CDS.35 and bin15_IDBA_re-assembly_contigs.fa_assembly.RAST.CDS.1350 and bin15_IDBA_re-assembly_contigs.fa_assembly.RAST.CDS.277 and bin15_IDBA_re-assembly_contigs.fa_assembly.RAST.CDS.623_mRNA and bin15_IDBA_re-assembly_contigs.fa_assembly.RAST.CDS.30 and bin15_IDBA_re-assembly_contigs.fa_assembly.RAST.CDS.19_mRNA and bin15_IDBA_re-assembly_contigs.fa_assembly.RAST.CDS.369 and bin15_IDBA_re-assembly_contigs.fa_assembly.RAST.CDS.827 and bin15_IDBA_re-assembly_contigs.fa_assembly.RAST.CDS.375_mRNA and bin15_IDBA_re-assembly_contigs.fa_assembly.RAST.CDS.1125_mRNA and bin15_IDBA_re-assembly_contigs.fa_assembly.RAST.CDS.365 and bin15_IDBA_re-assembly_contigs.fa_assembly.RAST.CDS.623 and bin15_IDBA_re-assembly_contigs.fa_assembly.RAST.CDS.300_mRNA and bin15_IDBA_re-assembly_contigs.fa_assembly.RAST.CDS.827_mRNA and bin15_IDBA_re-assembly_contigs.fa_assembly.RAST.CDS.359_mRNA and bin15_IDBA_re-assembly_contigs.fa_assembly.RAST.CDS.608 and bin15_IDBA_re-assembly_contigs.fa_assembly.RAST.CDS.121_mRNA and bin15_IDBA_re-assembly_contigs.fa_assembly.RAST.CDS.357_mRNA and bin15_IDBA_re-assembly_contigs.fa_assembly.RAST.CDS.375 and bin15_IDBA_re-assembly_contigs.fa_assembly.RAST.CDS.1127_mRNA and bin15_IDBA_re-assembly_contigs.fa_assembly.RAST.CDS.1102 and bin15_IDBA_re-assembly_contigs.fa_assembly.RAST.CDS.1103_mRNA and bin15_IDBA_re-assembly_contigs.fa_assembly.RAST.CDS.622_mRNA and bin15_IDBA_re-assembly_contigs.fa_assembly.RAST.CDS.452 and bin15_IDBA_re-assembly_contigs.fa_assembly.RAST.CDS.1214 and bin15_IDBA_re-assembly_contigs.fa_assembly.RAST.CDS.362 and bin15_IDBA_re-assembly_contigs.fa_assembly.RAST.CDS.129 and bin15_IDBA_re-assembly_contigs.fa_assembly.RAST.CDS.919 and bin15_IDBA_re-assembly_contigs.fa_assembly.RAST.CDS.368 and bin15_IDBA_re-assembly_contigs.fa_assembly.RAST.CDS.1326 and bin15_IDBA_re-assembly_contigs.fa_assembly.RAST.CDS.145_mRNA and bin15_IDBA_re-assembly_contigs.fa_assembly.RAST.CDS.359 and bin15_IDBA_re-assembly_contigs.fa_assembly.RAST.CDS.86_mRNA and bin15_IDBA_re-assembly_contigs.fa_assembly.RAST.CDS.1102_mRNA and bin15_IDBA_re-assembly_contigs.fa_assembly.RAST.CDS.367_mRNA and bin15_IDBA_re-assembly_contigs.fa_assembly.RAST.CDS.364_mRNA and bin15_IDBA_re-assembly_contigs.fa_assembly.RAST.CDS.356 and bin15_IDBA_re-assembly_contigs.fa_assembly.RAST.CDS.366_mRNA and bin15_IDBA_re-assembly_contigs.fa_assembly.RAST.CDS.371 and bin15_IDBA_re-assembly_contigs.fa_assembly.RAST.CDS.355_mRNA and bin15_IDBA_re-assembly_contigs.fa_assembly.RAST.CDS.363_mRNA and bin15_IDBA_re-assembly_contigs.fa_assembly.RAST.CDS.4 and bin15_IDBA_re-assembly_contigs.fa_assembly.RAST.CDS.356_mRNA and bin15_IDBA_re-assembly_contigs.fa_assembly.RAST.CDS.1338 and bin15_IDBA_re-assembly_contigs.fa_assembly.RAST.CDS.30_mRNA and bin15_IDBA_re-assembly_contigs.fa_assembly.RAST.CDS.362_mRNA and bin15_IDBA_re-assembly_contigs.fa_assembly.RAST.CDS.355 and bin15_IDBA_re-assembly_contigs.fa_assembly.RAST.CDS.358_mRNA and bin15_IDBA_re-assembly_contigs.fa_assembly.RAST.CDS.357 and bin15_IDBA_re-assembly_contigs.fa_assembly.RAST.CDS.134_mRNA and bin15_IDBA_re-assembly_contigs.fa_assembly.RAST.CDS.919_mRNA and bin15_IDBA_re-assembly_contigs.fa_assembly.RAST.CDS.366 and bin15_IDBA_re-assembly_contigs.fa_assembly.RAST.CDS.1326_mRNA and bin15_IDBA_re-assembly_contigs.fa_assembly.RAST.CDS.1126 and bin15_IDBA_re-assembly_contigs.fa_assembly.RAST.CDS.622

15. Gly-Leu aminopeptidase (rxn12845_c0), EC 3.4.11.2
   H2O + Gly-Leu <=> Glycine + L-Leucine  (cytosol)
   Genes: (bin15_IDBA_re-assembly_contigs.fa_assembly.RAST.CDS.1393_mRNA and bin15_IDBA_re-assembly_contigs.fa_assembly.RAST.CDS.1393) or (bin15_IDBA_re-assembly_contigs.fa_assembly.RAST.CDS.38 and bin15_IDBA_re-assembly_contigs.fa_assembly.RAST.CDS.38_mRNA)

16. aminopeptidase (rxn12635_c0), EC 3.4.13.18
   H2O + Gly-Met <=> Glycine + L-Methionine  (cytosol)
   Genes: (bin15_IDBA_re-assembly_contigs.fa_assembly.RAST.CDS.1393_mRNA and bin15_IDBA_re-assembly_contigs.fa_assembly.RAST.CDS.1393) or (bin15_IDBA_re-assembly_contigs.fa_assembly.RAST.CDS.38 and bin15_IDBA_re-assembly_contigs.fa_assembly.RAST.CDS.38_mRNA)

17. methionyl aminopeptidase (rxn12645_c0)
   H2O + gly-asn-L <=> Glycine + L-Asparagine  (cytosol)
   Genes: (bin15_IDBA_re-assembly_contigs.fa_assembly.RAST.CDS.1393_mRNA and bin15_IDBA_re-assembly_contigs.fa_assembly.RAST.CDS.1393) or (bin15_IDBA_re-assembly_contigs.fa_assembly.RAST.CDS.38 and bin15_IDBA_re-assembly_contigs.fa_assembly.RAST.CDS.38_mRNA)

18. methionyl aminopeptidase (rxn12636_c0)
   H2O + H+ + met-L-ala-L <=> L-Alanine + L-Methionine  (cytosol)
   Genes: (bin15_IDBA_re-assembly_contigs.fa_assembly.RAST.CDS.1393_mRNA and bin15_IDBA_re-assembly_contigs.fa_assembly.RAST.CDS.1393) or (bin15_IDBA_re-assembly_contigs.fa_assembly.RAST.CDS.38 and bin15_IDBA_re-assembly_contigs.fa_assembly.RAST.CDS.38_mRNA)

19. methionyl aminopeptidase (rxn12644_c0)
   H2O + ala-L-Thr-L <=> L-Alanine + L-Threonine  (cytosol)
   Genes: (bin15_IDBA_re-assembly_contigs.fa_assembly.RAST.CDS.1393_mRNA and bin15_IDBA_re-assembly_contigs.fa_assembly.RAST.CDS.1393) or (bin15_IDBA_re-assembly_contigs.fa_assembly.RAST.CDS.38 and bin15_IDBA_re-assembly_contigs.fa_assembly.RAST.CDS.38_mRNA)

20. aminopeptidase (rxn12639_c0), EC 3.4.13.18
   H2O + Ala-Gln <=> L-Alanine + L-Glutamine  (cytosol)
   Genes: bin15_IDBA_re-assembly_contigs.fa_assembly.RAST.CDS.38 and bin15_IDBA_re-assembly_contigs.fa_assembly.RAST.CDS.38_mRNA

21. methionyl aminopeptidase (rxn12640_c0)
   H2O + ala-L-glu-L <=> L-Glutamate + L-Alanine  (cytosol)
   Genes: (bin15_IDBA_re-assembly_contigs.fa_assembly.RAST.CDS.1393_mRNA and bin15_IDBA_re-assembly_contigs.fa_assembly.RAST.CDS.1393) or (bin15_IDBA_re-assembly_contigs.fa_assembly.RAST.CDS.38 and bin15_IDBA_re-assembly_contigs.fa_assembly.RAST.CDS.38_mRNA)

22. 10-Formyltetrahydrofolate:L-glutamate ligase (ADP-forming) (rxn01210_c0), EC 6.3.2.12, 6.3.2.17
   ATP + L-Glutamate + 10-Formyltetrahydrofolate => ADP + Phosphate + H+ + 10-Formyl-THF-L-glutamate  (cytosol)
   Genes: bin15_IDBA_re-assembly_contigs.fa_assembly.RAST.CDS.1290 and bin15_IDBA_re-assembly_contigs.fa_assembly.RAST.CDS.907

23. aminopeptidase (rxn12633_c0), EC 3.4.13.18
   H2O + ala-L-asp-L <=> L-Alanine + L-Aspartate  (cytosol)
   Genes: (bin15_IDBA_re-assembly_contigs.fa_assembly.RAST.CDS.1393_mRNA and bin15_IDBA_re-assembly_contigs.fa_assembly.RAST.CDS.1393) or (bin15_IDBA_re-assembly_contigs.fa_assembly.RAST.CDS.38 and bin15_IDBA_re-assembly_contigs.fa_assembly.RAST.CDS.38_mRNA)

24. aminopeptidase (rxn12642_c0), EC 3.4.13.18
   H2O + Ala-His <=> L-Alanine + L-Histidine  (cytosol)
   Genes: (bin15_IDBA_re-assembly_contigs.fa_assembly.RAST.CDS.1393_mRNA and bin15_IDBA_re-assembly_contigs.fa_assembly.RAST.CDS.1393) or (bin15_IDBA_re-assembly_contigs.fa_assembly.RAST.CDS.38 and bin15_IDBA_re-assembly_contigs.fa_assembly.RAST.CDS.38_mRNA)

25. 5-methyl-3-hydroxy-hexanoyl-ACP hydro-lyase (rxn05386_c0), EC 4.2.1.0
   5-methyl-3-hydroxy-hexanoyl-ACP <=> H2O + 5-methyl-trans-hex-2-enoyl-ACP  (cytosol)
   Genes: bin15_IDBA_re-assembly_contigs.fa_assembly.RAST.CDS.1276_mRNA and bin15_IDBA_re-assembly_contigs.fa_assembly.RAST.CDS.1276

26. 7-methyl-3-hydroxy-octanoyl-ACP hydro-lyase (rxn05390_c0), EC 4.2.1.0
   7-methyl-3-hydroxy-octanoyl-ACP <=> H2O + 7-methyl-trans-oct-2-enoyl-ACP  (cytosol)
   Genes: bin15_IDBA_re-assembly_contigs.fa_assembly.RAST.CDS.1276_mRNA and bin15_IDBA_re-assembly_contigs.fa_assembly.RAST.CDS.1276

27. NAD kinase (dTTP) (rxn10060_c0), EC 2.7.1.23
   NAD + TTP => NADP + H+ + dTDP  (cytosol)
   Genes: bin15_IDBA_re-assembly_contigs.fa_assembly.RAST.CDS.1368 and bin15_IDBA_re-assembly_contigs.fa_assembly.RAST.CDS.1368_mRNA

28. methionyl aminopeptidase (rxn12638_c0)
   H2O + gly-pro-L => Glycine + L-Proline  (cytosol)
   Genes: (bin15_IDBA_re-assembly_contigs.fa_assembly.RAST.CDS.1393_mRNA and bin15_IDBA_re-assembly_contigs.fa_assembly.RAST.CDS.1393) or (bin15_IDBA_re-assembly_contigs.fa_assembly.RAST.CDS.38 and bin15_IDBA_re-assembly_contigs.fa_assembly.RAST.CDS.38_mRNA)

29. FACOAL150(anteiso) (rxn05248_c0), EC 6.2.1.3
   ATP + CoA + fa4 => PPi + AMP + fa4coa  (cytosol)
   Genes: bin15_IDBA_re-assembly_contigs.fa_assembly.RAST.CDS.1129_mRNA and bin15_IDBA_re-assembly_contigs.fa_assembly.RAST.CDS.1343 and bin15_IDBA_re-assembly_contigs.fa_assembly.RAST.CDS.949 and bin15_IDBA_re-assembly_contigs.fa_assembly.RAST.CDS.1129 and bin15_IDBA_re-assembly_contigs.fa_assembly.RAST.CDS.810_mRNA and bin15_IDBA_re-assembly_contigs.fa_assembly.RAST.CDS.1343_mRNA and bin15_IDBA_re-assembly_contigs.fa_assembly.RAST.CDS.949_mRNA and bin15_IDBA_re-assembly_contigs.fa_assembly.RAST.CDS.810

30. isotetradecanoyl-phosphatidate cytidylyltransferase (rxn10222_c0), EC 2.7.7.41
   CTP + 1,2-diisotetradecanoyl-sn-glycerol 3-phosphate => PPi + H+ + CDP-1,2-diisotetradecanoylglycerol  (cytosol)
   Genes: bin15_IDBA_re-assembly_contigs.fa_assembly.RAST.CDS.259_mRNA and bin15_IDBA_re-assembly_contigs.fa_assembly.RAST.CDS.259

31. 11-methyl-3-hydroxy-dodecanoyl-ACP hydro-lyase (rxn05398_c0), EC 4.2.1.0
   11-methyl-3-hydroxy-dodecanoyl-ACP <=> H2O + 11-methyl-trans-dodec-2-enoyl-ACP  (cytosol)
   Genes: bin15_IDBA_re-assembly_contigs.fa_assembly.RAST.CDS.1276_mRNA and bin15_IDBA_re-assembly_contigs.fa_assembly.RAST.CDS.1276

32. 14-methyl-3-hydroxy-hexa-decanoyl-ACP hydro-lyase (rxn05381_c0), EC 4.2.1.0
   14-methyl-3-hydroxy-hexa-decanoyl-ACP <=> H2O + 14-methyl-trans-hexa-dec-2-enoyl-ACP  (cytosol)
   Genes: bin15_IDBA_re-assembly_contigs.fa_assembly.RAST.CDS.1276_mRNA and bin15_IDBA_re-assembly_contigs.fa_assembly.RAST.CDS.1276

33. aminopeptidase (rxn12643_c0), EC 3.4.13.18
   H2O + Ala-Leu => L-Alanine + L-Leucine  (cytosol)
   Genes: (bin15_IDBA_re-assembly_contigs.fa_assembly.RAST.CDS.1393_mRNA and bin15_IDBA_re-assembly_contigs.fa_assembly.RAST.CDS.1393) or (bin15_IDBA_re-assembly_contigs.fa_assembly.RAST.CDS.38 and bin15_IDBA_re-assembly_contigs.fa_assembly.RAST.CDS.38_mRNA)

34. 15-methyl-3-hydroxy-hexa-decanoyl-ACP hydro-lyase (rxn05406_c0), EC 4.2.1.0
   15-methyl-3-hydroxy-hexa-decanoyl-ACP <=> H2O + 15-methyl-trans-hexa-dec-2-enoyl-ACP  (cytosol)
   Genes: bin15_IDBA_re-assembly_contigs.fa_assembly.RAST.CDS.1276_mRNA and bin15_IDBA_re-assembly_contigs.fa_assembly.RAST.CDS.1276

35. FACOAL170(anteiso) (rxn05251_c0), EC 6.2.1.3
   ATP + CoA + fa12 => PPi + AMP + fa12coa  (cytosol)
   Genes: bin15_IDBA_re-assembly_contigs.fa_assembly.RAST.CDS.1129_mRNA and bin15_IDBA_re-assembly_contigs.fa_assembly.RAST.CDS.1343 and bin15_IDBA_re-assembly_contigs.fa_assembly.RAST.CDS.949 and bin15_IDBA_re-assembly_contigs.fa_assembly.RAST.CDS.1129 and bin15_IDBA_re-assembly_contigs.fa_assembly.RAST.CDS.810_mRNA and bin15_IDBA_re-assembly_contigs.fa_assembly.RAST.CDS.1343_mRNA and bin15_IDBA_re-assembly_contigs.fa_assembly.RAST.CDS.949_mRNA and bin15_IDBA_re-assembly_contigs.fa_assembly.RAST.CDS.810

36. anteisopentadecanoyl-phosphatidate cytidylyltransferase (rxn10224_c0), EC 2.7.7.41
   CTP + 1,2-dianteisopentadecanoyl-sn-glycerol 3-phosphate => PPi + H+ + CDP-1,2-dianteisopentadecanoylglycerol  (cytosol)
   Genes: bin15_IDBA_re-assembly_contigs.fa_assembly.RAST.CDS.259_mRNA and bin15_IDBA_re-assembly_contigs.fa_assembly.RAST.CDS.259

37. anteisoheptadecanoyl-phosphatidate cytidylyltransferase (rxn10221_c0), EC 2.7.7.41
   CTP + 1,2-dianteisoheptadecanoyl-sn-glycerol 3-phosphate => PPi + H+ + CDP-1,2-dianteisoheptadecanoylglycerol  (cytosol)
   Genes: bin15_IDBA_re-assembly_contigs.fa_assembly.RAST.CDS.259_mRNA and bin15_IDBA_re-assembly_contigs.fa_assembly.RAST.CDS.259

38. 10-methyl-3-hydroxy-dodecanoyl-ACP hydro-lyase (rxn05373_c0), EC 4.2.1.0
   10-methyl-3-hydroxy-dodecanoyl-ACP <=> H2O + 10-methyl-trans-dodec-2-enoyl-ACP  (cytosol)
   Genes: bin15_IDBA_re-assembly_contigs.fa_assembly.RAST.CDS.1276_mRNA and bin15_IDBA_re-assembly_contigs.fa_assembly.RAST.CDS.1276

39. 3-Oxooctodecanoyl-ACP:malonyl-[acyl-carrier-protein] C-acyltransferase (decarboxylating) (rxn05460_c0), EC 2.3.1.0
   hexadecanoyl-acp + Malonyl-acyl-carrierprotein- => CO2 + ACP + 3-Oxooctodecanoyl-ACP  (cytosol)
   Genes: bin15_IDBA_re-assembly_contigs.fa_assembly.RAST.CDS.1275 and bin15_IDBA_re-assembly_contigs.fa_assembly.RAST.CDS.308 and bin15_IDBA_re-assembly_contigs.fa_assembly.RAST.CDS.1275_mRNA and bin15_IDBA_re-assembly_contigs.fa_assembly.RAST.CDS.308_mRNA

40. 3-Hydroxyoctodecanoyl-ACP:NADP+ oxidoreductase (rxn05461_c0), EC 1.1.1.0
   NADPH + H+ + 3-Oxooctodecanoyl-ACP <=> NADP + 3-Hydroxyoctodecanoyl-ACP  (cytosol)
   Genes: bin15_IDBA_re-assembly_contigs.fa_assembly.RAST.CDS.307

41. trans-Octodec-2-enoyl-ACP hydro-lyase (rxn05462_c0), EC 4.2.1.0
   3-Hydroxyoctodecanoyl-ACP <=> H2O + trans-Octodec-2-enoyl-ACP  (cytosol)
   Genes: bin15_IDBA_re-assembly_contigs.fa_assembly.RAST.CDS.1276_mRNA and bin15_IDBA_re-assembly_contigs.fa_assembly.RAST.CDS.1276

42. DNA synthesis (rxn05294_c0)
   0.516638 dATP + 0.516638 dGTP + 0.516638 dCTP + 0.516638 TTP => DNA + 2.06655 PPi  (cytosol)
   Genes: bin15_IDBA_re-assembly_contigs.fa_assembly.RAST.CDS.1301_mRNA and bin15_IDBA_re-assembly_contigs.fa_assembly.RAST.CDS.661_mRNA and bin15_IDBA_re-assembly_contigs.fa_assembly.RAST.CDS.240_mRNA and bin15_IDBA_re-assembly_contigs.fa_assembly.RAST.CDS.1_mRNA and bin15_IDBA_re-assembly_contigs.fa_assembly.RAST.CDS.1027_mRNA and bin15_IDBA_re-assembly_contigs.fa_assembly.RAST.CDS.508_mRNA and bin15_IDBA_re-assembly_contigs.fa_assembly.RAST.CDS.310 and bin15_IDBA_re-assembly_contigs.fa_assembly.RAST.CDS.240 and bin15_IDBA_re-assembly_contigs.fa_assembly.RAST.CDS.1400 and bin15_IDBA_re-assembly_contigs.fa_assembly.RAST.CDS.15 and bin15_IDBA_re-assembly_contigs.fa_assembly.RAST.CDS.508 and bin15_IDBA_re-assembly_contigs.fa_assembly.RAST.CDS.265 and bin15_IDBA_re-assembly_contigs.fa_assembly.RAST.CDS.1301 and bin15_IDBA_re-assembly_contigs.fa_assembly.RAST.CDS.265_mRNA and bin15_IDBA_re-assembly_contigs.fa_assembly.RAST.CDS.310_mRNA and bin15_IDBA_re-assembly_contigs.fa_assembly.RAST.CDS.436 and bin15_IDBA_re-assembly_contigs.fa_assembly.RAST.CDS.752_mRNA and bin15_IDBA_re-assembly_contigs.fa_assembly.RAST.CDS.436_mRNA and bin15_IDBA_re-assembly_contigs.fa_assembly.RAST.CDS.752 and bin15_IDBA_re-assembly_contigs.fa_assembly.RAST.CDS.1027 and bin15_IDBA_re-assembly_contigs.fa_assembly.RAST.CDS.1 and bin15_IDBA_re-assembly_contigs.fa_assembly.RAST.CDS.1400_mRNA and bin15_IDBA_re-assembly_contigs.fa_assembly.RAST.CDS.661 and bin15_IDBA_re-assembly_contigs.fa_assembly.RAST.CDS.15_mRNA

43. FACOAL140(ISO) (rxn05247_c0), EC 6.2.1.3
   ATP + CoA + fa1 => PPi + AMP + fa1coa  (cytosol)
   Genes: bin15_IDBA_re-assembly_contigs.fa_assembly.RAST.CDS.1129_mRNA and bin15_IDBA_re-assembly_contigs.fa_assembly.RAST.CDS.1343 and bin15_IDBA_re-assembly_contigs.fa_assembly.RAST.CDS.949 and bin15_IDBA_re-assembly_contigs.fa_assembly.RAST.CDS.1129 and bin15_IDBA_re-assembly_contigs.fa_assembly.RAST.CDS.810_mRNA and bin15_IDBA_re-assembly_contigs.fa_assembly.RAST.CDS.1343_mRNA and bin15_IDBA_re-assembly_contigs.fa_assembly.RAST.CDS.949_mRNA and bin15_IDBA_re-assembly_contigs.fa_assembly.RAST.CDS.810

44. FACOAL170(ISO) (rxn05252_c0), EC 6.2.1.3
   ATP + CoA + fa11 => PPi + AMP + fa11coa  (cytosol)
   Genes: bin15_IDBA_re-assembly_contigs.fa_assembly.RAST.CDS.1129_mRNA and bin15_IDBA_re-assembly_contigs.fa_assembly.RAST.CDS.1343 and bin15_IDBA_re-assembly_contigs.fa_assembly.RAST.CDS.949 and bin15_IDBA_re-assembly_contigs.fa_assembly.RAST.CDS.1129 and bin15_IDBA_re-assembly_contigs.fa_assembly.RAST.CDS.810_mRNA and bin15_IDBA_re-assembly_contigs.fa_assembly.RAST.CDS.1343_mRNA and bin15_IDBA_re-assembly_contigs.fa_assembly.RAST.CDS.949_mRNA and bin15_IDBA_re-assembly_contigs.fa_assembly.RAST.CDS.810

45. 4-methyl-3-hydroxy-hexanoyl-ACP hydro-lyase (rxn05361_c0), EC 4.2.1.0
   4-methyl-3-hydroxy-hexanoyl-ACP <=> H2O + 4-methyl-trans-hex-2-enoyl-ACP  (cytosol)
   Genes: bin15_IDBA_re-assembly_contigs.fa_assembly.RAST.CDS.1276_mRNA and bin15_IDBA_re-assembly_contigs.fa_assembly.RAST.CDS.1276

46. FACOAL150(ISO) (rxn05249_c0), EC 6.2.1.3
   ATP + CoA + fa3 => PPi + AMP + fa3coa  (cytosol)
   Genes: bin15_IDBA_re-assembly_contigs.fa_assembly.RAST.CDS.1129_mRNA and bin15_IDBA_re-assembly_contigs.fa_assembly.RAST.CDS.1343 and bin15_IDBA_re-assembly_contigs.fa_assembly.RAST.CDS.949 and bin15_IDBA_re-assembly_contigs.fa_assembly.RAST.CDS.1129 and bin15_IDBA_re-assembly_contigs.fa_assembly.RAST.CDS.810_mRNA and bin15_IDBA_re-assembly_contigs.fa_assembly.RAST.CDS.1343_mRNA and bin15_IDBA_re-assembly_contigs.fa_assembly.RAST.CDS.949_mRNA and bin15_IDBA_re-assembly_contigs.fa_assembly.RAST.CDS.810

47. isopentadecanoyl-phosphatidate cytidylyltransferase (rxn10223_c0), EC 2.7.7.41
   CTP + 1,2-diisopentadecanoyl-sn-glycerol 3-phosphate => PPi + H+ + CDP-1,2-diisopentadecanoylglycerol  (cytosol)
   Genes: bin15_IDBA_re-assembly_contigs.fa_assembly.RAST.CDS.259_mRNA and bin15_IDBA_re-assembly_contigs.fa_assembly.RAST.CDS.259

48. mRNA synthesis (rxn05295_c0)
   0.524496 ATP + 0.644609 GTP + 0.400378 CTP + 0.432409 UTP => mRNA + 2.00189 PPi  (cytosol)
   Genes: bin15_IDBA_re-assembly_contigs.fa_assembly.RAST.CDS.624 and bin15_IDBA_re-assembly_contigs.fa_assembly.RAST.CDS.1105 and bin15_IDBA_re-assembly_contigs.fa_assembly.RAST.CDS.509_mRNA and bin15_IDBA_re-assembly_contigs.fa_assembly.RAST.CDS.509 and bin15_IDBA_re-assembly_contigs.fa_assembly.RAST.CDS.267 and bin15_IDBA_re-assembly_contigs.fa_assembly.RAST.CDS.1094_mRNA and bin15_IDBA_re-assembly_contigs.fa_assembly.RAST.CDS.1094 and bin15_IDBA_re-assembly_contigs.fa_assembly.RAST.CDS.267_mRNA and bin15_IDBA_re-assembly_contigs.fa_assembly.RAST.CDS.903 and bin15_IDBA_re-assembly_contigs.fa_assembly.RAST.CDS.624_mRNA and bin15_IDBA_re-assembly_contigs.fa_assembly.RAST.CDS.903_mRNA and bin15_IDBA_re-assembly_contigs.fa_assembly.RAST.CDS.1105_mRNA and bin15_IDBA_re-assembly_contigs.fa_assembly.RAST.CDS.309 and bin15_IDBA_re-assembly_contigs.fa_assembly.RAST.CDS.309_mRNA

49. isoheptadecanoyl-phosphatidate cytidylyltransferase (rxn10220_c0), EC 2.7.7.41
   CTP + 1,2-diisoheptadecanoyl-sn-glycerol 3-phosphate => PPi + H+ + CDP-1,2-diisoheptadecanoylglycerol  (cytosol)
   Genes: bin15_IDBA_re-assembly_contigs.fa_assembly.RAST.CDS.259_mRNA and bin15_IDBA_re-assembly_contigs.fa_assembly.RAST.CDS.259

50. trans,trans,cis-geranylgeranyl-diphosphate:isopentenyl-diphosphategeranylgeranylcistransferase (rxn14061_c0), EC 2.5.1.-, 2.5.1.31
   Isopentenyldiphosphate + trans,trans,cis-Geranylgeranyl diphosphate => PPi + H+ + ditrans,dicis-Pentaprenyl diphosphate  (cytosol)
   Genes: bin15_IDBA_re-assembly_contigs.fa_assembly.RAST.CDS.236_mRNA and bin15_IDBA_re-assembly_contigs.fa_assembly.RAST.CDS.236

51. ditrans,dicis-pentaprenyl-diphosphate:isopentenyl-diphosphatepentaprenylcistransferase (rxn14333_c0), EC 2.5.1.-, 2.5.1.31
   Isopentenyldiphosphate + ditrans,dicis-Pentaprenyl diphosphate => PPi + H+ + ditrans,tricis-Hexaprenyl diphosphate  (cytosol)
   Genes: bin15_IDBA_re-assembly_contigs.fa_assembly.RAST.CDS.236_mRNA and bin15_IDBA_re-assembly_contigs.fa_assembly.RAST.CDS.236

52. ditrans,tricis-hexaprenyl-diphosphate:isopentenyl-diphosphatehexaprenylcistransferase (rxn14334_c0), EC 2.5.1.-, 2.5.1.31
   Isopentenyldiphosphate + ditrans,tricis-Hexaprenyl diphosphate => PPi + H+ + ditrans,tetracis-Heptaprenyl diphosphate  (cytosol)
   Genes: bin15_IDBA_re-assembly_contigs.fa_assembly.RAST.CDS.236_mRNA and bin15_IDBA_re-assembly_contigs.fa_assembly.RAST.CDS.236

53. ditrans,tetracis-heptaprenyl-diphosphate:isopentenyl-diphosphateheptaprenylcistransferase (rxn14040_c0), EC 2.5.1.-, 2.5.1.31
   Isopentenyldiphosphate + ditrans,tetracis-Heptaprenyl diphosphate => PPi + H+ + ditrans,pentacis-Octaprenyl diphosphate  (cytosol)
   Genes: bin15_IDBA_re-assembly_contigs.fa_assembly.RAST.CDS.236_mRNA and bin15_IDBA_re-assembly_contigs.fa_assembly.RAST.CDS.236

54. ditrans,pentacis-octaprenyl-diphosphate:isopentenyl-diphosphateoctaprenylcistransferase (rxn14011_c0), EC 2.5.1.-, 2.5.1.31
   Isopentenyldiphosphate + ditrans,pentacis-Octaprenyl diphosphate => PPi + H+ + ditrans,hexacis-Nonaprenyl diphosphate  (cytosol)
   Genes: bin15_IDBA_re-assembly_contigs.fa_assembly.RAST.CDS.236_mRNA and bin15_IDBA_re-assembly_contigs.fa_assembly.RAST.CDS.236

55. ditrans,hexacis-nonaprenyl-diphosphate:isopentenyl-diphosphatenonaprenylcistransferase (rxn13957_c0), EC 2.5.1.-, 2.5.1.31
   Isopentenyldiphosphate + ditrans,hexacis-Nonaprenyl diphosphate => PPi + H+ + all trans Decaprenyl diphosphate  (cytosol)
   Genes: bin15_IDBA_re-assembly_contigs.fa_assembly.RAST.CDS.236_mRNA and bin15_IDBA_re-assembly_contigs.fa_assembly.RAST.CDS.236

56. di-trans,poly-cis-decaprenyl-diphosphate:isopentenyl-diphosphate undecaprenylcistransferase (rxn05030_c0), EC 2.5.1.-, 2.5.1.31
   Isopentenyldiphosphate + all trans Decaprenyl diphosphate => PPi + H+ + Bactoprenyl diphosphate  (cytosol)
   Genes: bin15_IDBA_re-assembly_contigs.fa_assembly.RAST.CDS.236_mRNA and bin15_IDBA_re-assembly_contigs.fa_assembly.RAST.CDS.236

57. rxn04132 (rxn04132_c0)
   H2O + 5-Hydroxyisourate => CO2 + H+ + (R)-Allantoin  (cytosol)

58. rxn04133 (rxn04133_c0)
   H2O + 5-Hydroxyisourate => CO2 + H+ + Allantoin  (cytosol)

59. RXN-13329 (rxn23589_c0)
   NH3 + Glyoxalate => H2O + Iminoglycine  (cytosol)

60. rxn12008 (rxn12008_c0), EC 2.5.1.-
   all-trans-Heptaprenyl diphosphate + Isopentenyldiphosphate => Farnesylfarnesylgeraniol + PPi + H+  (cytosol)

61. stearoyl-cardiolipin synthase (rxn10336_c0)
   2 Phosphatidylglycerol dioctadecanoyl => Glycerol + Stearoylcardiolipin (B. subtilis)  (cytosol)

62. Hexadecanoyl-[acyl-carrier protein]:malonyl-CoA  C-acyltransferase (rxn13838_c0)
   NADH + H+ + Hexadecenoyl-ACP => NAD + Palmitoyl-ACP  (cytosol)

63. 3-(indol-3-yl)pyruvate:ferredoxin oxidoreductase (decarboxylating,CoA-indole-acetylating) (rxn07193_c0), EC 1.2.7.8
   CoA + Indolepyruvate + Oxidizedferredoxin <=> CO2 + S-2-(Indol-3-yl)acetyl-CoA + Reducedferredoxin  (cytosol)
   Genes: bin15_IDBA_re-assembly_contigs.fa_assembly.RAST.CDS.286 and bin15_IDBA_re-assembly_contigs.fa_assembly.RAST.CDS.285 and bin15_IDBA_re-assembly_contigs.fa_assembly.RAST.CDS.285_mRNA and bin15_IDBA_re-assembly_contigs.fa_assembly.RAST.CDS.286_mRNA

64. hydrogen:ferredoxin oxidoreductase (rxn05759_c0), EC 1.12.7.2, 1.12.99.-
   2 H+ + 2 Reducedferredoxin <=> 2 Oxidizedferredoxin + H2  (cytosol)
   Genes: (bin15_IDBA_re-assembly_contigs.fa_assembly.RAST.CDS.410 and bin15_IDBA_re-assembly_contigs.fa_assembly.RAST.CDS.410_mRNA) or bin15_IDBA_re-assembly_contigs.fa_assembly.RAST.CDS.1182 or (bin15_IDBA_re-assembly_contigs.fa_assembly.RAST.CDS.316 and bin15_IDBA_re-assembly_contigs.fa_assembly.RAST.CDS.768_mRNA and bin15_IDBA_re-assembly_contigs.fa_assembly.RAST.CDS.316_mRNA and bin15_IDBA_re-assembly_contigs.fa_assembly.RAST.CDS.768 and bin15_IDBA_re-assembly_contigs.fa_assembly.RAST.CDS.1396_mRNA and bin15_IDBA_re-assembly_contigs.fa_assembly.RAST.CDS.1396 and bin15_IDBA_re-assembly_contigs.fa_assembly.RAST.CDS.770_mRNA and bin15_IDBA_re-assembly_contigs.fa_assembly.RAST.CDS.770)